# Cardiolipin Biosynthesis CL(i-14:0/i-17:0/i-13:0/i-15:0) (SMP0063363, PW064322)

Organism: Homo sapiens
Category: Disease

## Reactions
1. NADH + Dihydroxyacetone phosphate + Hydrogen Ion => NAD + Glycerol 3-phosphate; catalyst: Glycerol-3-phosphate dehydrogenase [NAD(+)], cytoplasmic (GPD1)
2. Isotetradecanoyl-CoA + Glycerol 3-phosphate => Coenzyme A + LPA(i-14:0/0:0); catalyst: Glycerol-3-phosphate acyltransferase 1, mitochondrial (GPAM)
3. LPA(i-14:0/0:0) + Isoheptadecanoyl-CoA => Coenzyme A + PA(i-14:0/i-17:0); catalyst: 1-acyl-sn-glycerol-3-phosphate acyltransferase epsilon (AGPAT5)
4. Cytidine triphosphate + PA(i-14:0/i-17:0) => CDP-DG(i-14:0/i-17:0) + Pyrophosphate; catalyst: Phosphatidate cytidylyltransferase 2 (CDS2); EC 2.7.7.41
5. CDP-DG(i-14:0/i-17:0) + Glycerol 3-phosphate => Cytidine monophosphate + PGP(i-14:0/i-17:0); catalyst: CDP-diacylglycerol--glycerol-3-phosphate 3-phosphatidyltransferase, mitochondrial (PGS1); EC 2.7.8.5
6. PGP(i-14:0/i-17:0) + Water => PG(i-14:0/i-17:0) + Phosphate; catalyst: Phosphatidylglycerophosphatase and protein-tyrosine phosphatase 1 (PTPMT1)
7. PG(i-14:0/i-17:0) + CDP-DG(i-13:0/i-15:0) => Cytidine monophosphate + CL(i-14:0/i-17:0/i-13:0/i-15:0); catalyst: Cardiolipin synthase (CRLS1)

## Linked pathways
Glycolysis via Dihydroxyacetone phosphate

## Proteins
Phosphatidate cytidylyltransferase 2 (CDS2, O95674); Cardiolipin synthase (CRLS1, Q9UJA2); CDP-diacylglycerol--glycerol-3-phosphate 3-phosphatidyltransferase, mitochondrial (PGS1, Q32NB8); Glycerol-3-phosphate acyltransferase 1, mitochondrial (GPAM, Q9HCL2); Glycerol-3-phosphate dehydrogenase [NAD(+)], cytoplasmic (GPD1, P21695); Phosphatidylglycerophosphatase and protein-tyrosine phosphatase 1 (PTPMT1, Q8WUK0); 1-acyl-sn-glycerol-3-phosphate acyltransferase epsilon (AGPAT5, Q9NUQ2)

## Metabolites
CDP-DG(i-13:0/i-15:0); CDP-DG(i-14:0/i-17:0); CL(i-14:0/i-17:0/i-13:0/i-15:0); Coenzyme A; Cytidine monophosphate; Cytidine triphosphate; Dihydroxyacetone phosphate; Glycerol 3-phosphate; Hydrogen Ion; Isoheptadecanoyl-CoA; Isotetradecanoyl-CoA; LPA(i-14:0/0:0); NAD; NADH; PA(i-14:0/i-17:0); PG(i-14:0/i-17:0); PGP(i-14:0/i-17:0); Phosphate; Pyrophosphate; Water

## Summary
Cardiolipin (CL) is an important component of the inner mitochondrial membrane where it constitutes about 20% of the total lipid composition. It is essential for the optimal function of numerous enzymes that are involved in mitochondrial energy metabolism. (Wikipedia) Cardiolipin biosynthesis occurs mainly in the mitochondria, but there also exists an alternative synthesis route for CDP-diacylglycerol that takes place in the endoplasmic reticulum. This second route may supplement this pathway. All membrane-localized enzymes are coloured dark green in the image. First, dihydroxyacetone phosphate (or glycerone phosphate) from glycolysis is used by the cytosolic enzyme glycerol-3-phosphate dehydrogenase [NAD(+)] to synthesize sn-glycerol 3-phosphate. Second, the mitochondrial outer membrane enzyme glycerol-3-phosphate acyltransferase esterifies an acyl-group to the sn-1 position of sn-glycerol 3-phosphate to form 1-acyl-sn-glycerol 3-phosphate (lysophosphatidic acid or LPA). Third, the enzyme 1-acyl-sn-glycerol-3-phosphate acyltransferase converts LPA into phosphatidic acid (PA or 1,2-diacyl-sn-glycerol 3-phosphate) by esterifying an acyl-group to the sn-2 position of the glycerol backbone. PA is then transferred to the inner mitochondrial membrane to continue cardiolipin synthesis. Fourth, magnesium-dependent phosphatidate cytidylyltransferase catalyzes the conversion of PA into CDP-diacylglycerol. Fifth, CDP-diacylglycerol--glycerol-3-phosphate 3-phosphatidyltransferase synthesizes phosphatidylglycerophosphate (PGP). Sixth, phosphatidylglycerophosphatase and protein-tyrosine phosphatase dephosphorylates PGP to form phosphatidylglycerol (PG). Last, cardiolipin synthase catalyzes the synthesis of cardiolipin by transferring a phosphatidyl group from a second CDP-diacylglycerol to PG. It requires a divalent metal cation cofactor. Newly synthesized cardiolipins undergo remodeling, a process carried out by the enzyme tafazzin. A mutated tafazzin gene disrupts this post-synthetic remodeling and causes Barth syndrome (BTHS), an X-linked human disease (PMID: 16973164). BTHS patients seem to lack acyl specificity and consequently, many potential cardiolipin species can exist (PMID: 16226238).

## References
PMID 16678169, PMID 21173190, PMID 22409430, PMID 18238778, PMID 16460752, PMID 24549054, PMID 7772607, PMID 14702039, PMID 17974005